Metabolic pathways - Streptomyces davaonensis (part 1 of 9)
KEGG pathway sdv01100
Organism: Streptomyces davaonensis (Prokaryotes > Bacteria > Actinomycetota > Streptomyces)
Derived from the reference map by orthology, which does not show that the pathway is active here.
Class: Pathway map

## beta-Oxidation (module M00087, complete in this genome)
1. Palmitoyl-CoA <=> trans-Hexadec-2-enoyl-CoA. Palmitoyl-CoA + FAD <=> trans-Hexadec-2-enoyl-CoA + FADH2 (R01279, EC 1.3.8.7). Catalysed by acyl-CoA dehydrogenase: BN159_0511, BN159_2441, BN159_5504, BN159_6881.
2. trans-Hexadec-2-enoyl-CoA <=> (S)-3-Hydroxyhexadecanoyl-CoA. (S)-3-Hydroxyhexadecanoyl-CoA <=> trans-Hexadec-2-enoyl-CoA + H2O (R04738, EC 4.2.1.17). Catalysed by enoyl-CoA hydratase: BN159_1500, BN159_2949, BN159_4951, echA13 (BN159_6438), echA19 (BN159_8180); 3-hydroxyacyl-CoA dehydrogenase / enoyl-CoA hydratase / 3-hydroxybutyryl-CoA epimerase: BN159_1689.
3. (S)-3-Hydroxyhexadecanoyl-CoA <=> 3-Oxopalmitoyl-CoA. (S)-3-Hydroxyhexadecanoyl-CoA + NAD+ <=> 3-Oxopalmitoyl-CoA + NADH + H+ (R04737, EC 1.1.1.35). Catalysed by 3-hydroxyacyl-CoA dehydrogenase / enoyl-CoA hydratase / 3-hydroxybutyryl-CoA epimerase: BN159_1689.
4. 3-Oxopalmitoyl-CoA <=> Tetradecanoyl-CoA + Acetyl-CoA. Tetradecanoyl-CoA + Acetyl-CoA <=> CoA + 3-Oxopalmitoyl-CoA (R03991, EC 2.3.1.16). Catalysed by acetyl-CoA acyltransferase: phaA (BN159_6032), pcaF3 (BN159_6433), paaJ3 (BN159_2394), fadA3 (BN159_7272).
5. Tetradecanoyl-CoA <=> trans-Tetradec-2-enoyl-CoA. Tetradecanoyl-CoA + FAD <=> trans-Tetradec-2-enoyl-CoA + FADH2 (R03990, EC 1.3.8.7). Catalysed by acyl-CoA dehydrogenase: BN159_0511, BN159_2441, BN159_5504, BN159_6881.
6. trans-Tetradec-2-enoyl-CoA <=> (S)-3-Hydroxytetradecanoyl-CoA. (S)-3-Hydroxytetradecanoyl-CoA <=> trans-Tetradec-2-enoyl-CoA + H2O (R04740, EC 4.2.1.17). Catalysed by enoyl-CoA hydratase: BN159_1500, BN159_2949, BN159_4951, echA13, echA19; 3-hydroxyacyl-CoA dehydrogenase / enoyl-CoA hydratase / 3-hydroxybutyryl-CoA epimerase: BN159_1689.
7. (S)-3-Hydroxytetradecanoyl-CoA <=> 3-Oxotetradecanoyl-CoA. (S)-3-Hydroxytetradecanoyl-CoA + NAD+ <=> 3-Oxotetradecanoyl-CoA + NADH (R04739, EC 1.1.1.35). Catalysed by 3-hydroxyacyl-CoA dehydrogenase / enoyl-CoA hydratase / 3-hydroxybutyryl-CoA epimerase: BN159_1689.
8. 3-Oxotetradecanoyl-CoA <=> Lauroyl-CoA + Acetyl-CoA. Lauroyl-CoA + Acetyl-CoA <=> CoA + 3-Oxotetradecanoyl-CoA (R03858, EC 2.3.1.16). Catalysed by acetyl-CoA acyltransferase: phaA, pcaF3, paaJ3, fadA3.
9. Lauroyl-CoA <=> 2-trans-Dodecenoyl-CoA. Lauroyl-CoA + FAD <=> 2-trans-Dodecenoyl-CoA + FADH2 (R03857, EC 1.3.8.7). Catalysed by acyl-CoA dehydrogenase: BN159_0511, BN159_2441, BN159_5504, BN159_6881.
10. 2-trans-Dodecenoyl-CoA <=> (S)-3-Hydroxydodecanoyl-CoA. (S)-3-Hydroxydodecanoyl-CoA <=> 2-trans-Dodecenoyl-CoA + H2O (R04170, EC 4.2.1.17). Catalysed by enoyl-CoA hydratase: BN159_1500, BN159_2949, BN159_4951, echA13, echA19; 3-hydroxyacyl-CoA dehydrogenase / enoyl-CoA hydratase / 3-hydroxybutyryl-CoA epimerase: BN159_1689.
11. (S)-3-Hydroxydodecanoyl-CoA <=> 3-Oxododecanoyl-CoA. (S)-3-Hydroxydodecanoyl-CoA + NAD+ <=> 3-Oxododecanoyl-CoA + NADH + H+ (R04741, EC 1.1.1.35). Catalysed by 3-hydroxyacyl-CoA dehydrogenase / enoyl-CoA hydratase / 3-hydroxybutyryl-CoA epimerase: BN159_1689.
12. 3-Oxododecanoyl-CoA <=> Decanoyl-CoA + Acetyl-CoA. Decanoyl-CoA + Acetyl-CoA <=> CoA + 3-Oxododecanoyl-CoA (R04742, EC 2.3.1.16). Catalysed by acetyl-CoA acyltransferase: phaA, pcaF3, paaJ3, fadA3.
13. Decanoyl-CoA <=> trans-Dec-2-enoyl-CoA. Decanoyl-CoA + FAD <=> trans-Dec-2-enoyl-CoA + FADH2 (R04754, EC 1.3.8.7). Catalysed by acyl-CoA dehydrogenase: BN159_0511, BN159_2441, BN159_5504, BN159_6881.
14. trans-Dec-2-enoyl-CoA <=> (S)-Hydroxydecanoyl-CoA. (S)-Hydroxydecanoyl-CoA <=> trans-Dec-2-enoyl-CoA + H2O (R04744, EC 4.2.1.17). Catalysed by enoyl-CoA hydratase: BN159_1500, BN159_2949, BN159_4951, echA13, echA19; 3-hydroxyacyl-CoA dehydrogenase / enoyl-CoA hydratase / 3-hydroxybutyryl-CoA epimerase: BN159_1689.
15. (S)-Hydroxydecanoyl-CoA <=> 3-Oxodecanoyl-CoA. Reaction R04743. No gene is listed for this step.
16. 3-Oxodecanoyl-CoA <=> Octanoyl-CoA + Acetyl-CoA. Octanoyl-CoA + Acetyl-CoA <=> CoA + 3-Oxodecanoyl-CoA (R03778, EC 2.3.1.16). Catalysed by acetyl-CoA acyltransferase: phaA, pcaF3, paaJ3, fadA3.
17. Octanoyl-CoA <=> trans-Oct-2-enoyl-CoA. Octanoyl-CoA + FAD <=> trans-Oct-2-enoyl-CoA + FADH2 (R03777, EC 1.3.8.7). Catalysed by acyl-CoA dehydrogenase: BN159_0511, BN159_2441, BN159_5504, BN159_6881.
18. trans-Oct-2-enoyl-CoA <=> (S)-3-Hydroxyoctanoyl-CoA. (S)-3-Hydroxyoctanoyl-CoA <=> trans-Oct-2-enoyl-CoA + H2O (R04746, EC 4.2.1.17). Catalysed by enoyl-CoA hydratase: BN159_1500, BN159_2949, BN159_4951, echA13, echA19; 3-hydroxyacyl-CoA dehydrogenase / enoyl-CoA hydratase / 3-hydroxybutyryl-CoA epimerase: BN159_1689.
19. (S)-3-Hydroxyoctanoyl-CoA <=> 3-Oxooctanoyl-CoA. (S)-3-Hydroxyoctanoyl-CoA + NAD+ <=> 3-Oxooctanoyl-CoA + NADH + H+ (R04745, EC 1.1.1.35). Catalysed by 3-hydroxyacyl-CoA dehydrogenase / enoyl-CoA hydratase / 3-hydroxybutyryl-CoA epimerase: BN159_1689.
20. 3-Oxooctanoyl-CoA <=> Hexanoyl-CoA + Acetyl-CoA. Hexanoyl-CoA + Acetyl-CoA <=> CoA + 3-Oxooctanoyl-CoA (R04747, EC 2.3.1.16). Catalysed by acetyl-CoA acyltransferase: phaA, pcaF3, paaJ3, fadA3.
21. Hexanoyl-CoA <=> trans-Hex-2-enoyl-CoA. Hexanoyl-CoA + FAD <=> trans-Hex-2-enoyl-CoA + FADH2 (R04751, EC 1.3.8.7). Catalysed by acyl-CoA dehydrogenase: BN159_0511, BN159_2441, BN159_5504, BN159_6881.
22. trans-Hex-2-enoyl-CoA <=> (S)-Hydroxyhexanoyl-CoA. (S)-Hydroxyhexanoyl-CoA <=> trans-Hex-2-enoyl-CoA + H2O (R04749, EC 4.2.1.17). Catalysed by enoyl-CoA hydratase: BN159_1500, BN159_2949, BN159_4951, echA13, echA19; 3-hydroxyacyl-CoA dehydrogenase / enoyl-CoA hydratase / 3-hydroxybutyryl-CoA epimerase: BN159_1689.
23. (S)-Hydroxyhexanoyl-CoA <=> 3-Oxohexanoyl-CoA. (S)-Hydroxyhexanoyl-CoA + NAD+ <=> 3-Oxohexanoyl-CoA + NADH + H+ (R04748, EC 1.1.1.35). Catalysed by 3-hydroxyacyl-CoA dehydrogenase / enoyl-CoA hydratase / 3-hydroxybutyryl-CoA epimerase: BN159_1689.
24. 3-Oxohexanoyl-CoA <=> Butanoyl-CoA + Acetyl-CoA. Acetyl-CoA + Butanoyl-CoA <=> CoA + 3-Oxohexanoyl-CoA (R01177, EC 2.3.1.16, 2.3.1.9). Catalysed by acetyl-CoA C-acetyltransferase: thlA1 (BN159_1372), fadA1 (BN159_1690), BN159_3016, thlA3 (BN159_5199), phaA, pcaF3, BN159_8183; acetyl-CoA acyltransferase: phaA, pcaF3, paaJ3, fadA3.
25. Butanoyl-CoA <=> Crotonoyl-CoA. Butanoyl-CoA + FAD <=> FADH2 + Crotonoyl-CoA (R01175, EC 1.3.8.7). Catalysed by acyl-CoA dehydrogenase: BN159_0511, BN159_2441, BN159_5504, BN159_6881.
26. Crotonoyl-CoA <=> (S)-3-Hydroxybutanoyl-CoA. (S)-3-Hydroxybutanoyl-CoA <=> Crotonoyl-CoA + H2O (R03026, EC 4.2.1.17). Catalysed by enoyl-CoA hydratase: BN159_1500, BN159_2949, BN159_4951, echA13, echA19; 3-hydroxyacyl-CoA dehydrogenase / enoyl-CoA hydratase / 3-hydroxybutyryl-CoA epimerase: BN159_1689.
27. (S)-3-Hydroxybutanoyl-CoA <=> Acetoacetyl-CoA. (S)-3-Hydroxybutanoyl-CoA + NAD+ <=> Acetoacetyl-CoA + NADH + H+ (R01975, EC 1.1.1.35). Catalysed by 3-hydroxyacyl-CoA dehydrogenase / enoyl-CoA hydratase / 3-hydroxybutyryl-CoA epimerase: BN159_1689.
28. Acetoacetyl-CoA <=> Acetyl-CoA. 2 Acetyl-CoA <=> CoA + Acetoacetyl-CoA (R00238, EC 2.3.1.16, 2.3.1.9). Catalysed by acetyl-CoA C-acetyltransferase: thlA1, fadA1, BN159_3016, thlA3, phaA, pcaF3, BN159_8183; acetyl-CoA acyltransferase: phaA, pcaF3, paaJ3, fadA3.

## Citrate cycle (TCA cycle, Krebs cycle) (module M00009, complete in this genome)
1. Acetyl-CoA + Oxaloacetate <=> Citrate. Citrate + CoA <=> Acetyl-CoA + H2O + Oxaloacetate (R00351, EC 2.3.3.1). Catalysed by citrate synthase: BN159_2616, BN159_2617, citA (BN159_4954), gltA2 (BN159_5555).
2. Citrate <=> Isocitrate. Citrate <=> cis-Aconitate + H2O (R01325, EC 4.2.1.3). Catalysed by aconitate hydratase: acnA (BN159_2431). Then: Isocitrate <=> cis-Aconitate + H2O (R01900, EC 4.2.1.3). Catalysed by aconitate hydratase: acnA. Alternatively: Citrate <=> Isocitrate (R01324, EC 4.2.1.3). Catalysed by aconitate hydratase: acnA.
3. Isocitrate <=> 2-Oxoglutarate. Isocitrate + NADP+ <=> Oxalosuccinate + NADPH + H+ (R01899, EC 1.1.1.42). Catalysed by isocitrate dehydrogenase: icd (BN159_1504). Then: Oxalosuccinate <=> 2-Oxoglutarate + CO2 (R00268, EC 1.1.1.42). Catalysed by isocitrate dehydrogenase: icd. Alternatively: Isocitrate + NADP+ <=> 2-Oxoglutarate + CO2 + NADPH + H+ (R00267, EC 1.1.1.42). Catalysed by isocitrate dehydrogenase: icd.
4. 2-Oxoglutarate + Enzyme N6-(lipoyl)lysine => [Dihydrolipoyllysine-residue succinyltransferase] S-succinyldihydrolipoyllysine. 2-Oxoglutarate + Thiamin diphosphate <=> 3-Carboxy-1-hydroxypropyl-ThPP + CO2 (R00621, EC 1.2.4.2). Catalysed by multifunctional 2-oxoglutarate metabolism enzyme: kgd (BN159_3096). Then: 3-Carboxy-1-hydroxypropyl-ThPP + Enzyme N6-(lipoyl)lysine <=> [Dihydrolipoyllysine-residue succinyltransferase] S-succinyldihydrolipoyllysine + Thiamin diphosphate (R03316, EC 1.2.4.2). Catalysed by multifunctional 2-oxoglutarate metabolism enzyme: kgd. Alternatively: 2-Oxoglutarate + Enzyme N6-(lipoyl)lysine <=> [Dihydrolipoyllysine-residue succinyltransferase] S-succinyldihydrolipoyllysine + CO2 (R01700, EC 1.2.4.2). Catalysed by multifunctional 2-oxoglutarate metabolism enzyme: kgd.
5. [Dihydrolipoyllysine-residue succinyltransferase] S-succinyldihydrolipoyllysine => Succinyl-CoA + Enzyme N6-(dihydrolipoyl)lysine. Succinyl-CoA + Enzyme N6-(dihydrolipoyl)lysine <=> CoA + [Dihydrolipoyllysine-residue succinyltransferase] S-succinyldihydrolipoyllysine (R02570, EC 2.3.1.61). Catalysed by multifunctional 2-oxoglutarate metabolism enzyme: kgd.
6. Enzyme N6-(dihydrolipoyl)lysine <=> Enzyme N6-(lipoyl)lysine. Enzyme N6-(dihydrolipoyl)lysine + NAD+ <=> Enzyme N6-(lipoyl)lysine + NADH + H+ (R07618, EC 1.8.1.4). Catalysed by dihydrolipoyl dehydrogenase: lpd (BN159_1004), BN159_6251.
Alternative to steps 4-5: 2-Oxoglutarate <=> Succinyl-CoA. 2 Reduced ferredoxin + Succinyl-CoA + CO2 + 2 H+ <=> 2 Oxidized ferredoxin + 2-Oxoglutarate + CoA (R01197, EC 1.2.7.11, 1.2.7.3). Catalysed by 2-oxoglutarate/2-oxoacid ferredoxin oxidoreductase subunit alpha: korA (BN159_2472), BN159_3778; 2-oxoglutarate/2-oxoacid ferredoxin oxidoreductase subunit beta: korB (BN159_2473), BN159_3779.
7. Succinyl-CoA <=> Succinate. ATP + Succinate + CoA <=> ADP + Orthophosphate + Succinyl-CoA (R00405, EC 6.2.1.5). Catalysed by succinyl-CoA synthetase alpha subunit: sucD1 (BN159_1844), sucD3 (BN159_3605); succinyl-CoA synthetase beta subunit: sucC2 (BN159_1845), sucC1 (BN159_3606).
8. Succinate <=> Fumarate. Quinone + Succinate <=> Hydroquinone + Fumarate (R02164, EC 1.3.5.1). Catalysed by succinate dehydrogenase flavoprotein subunit: BN159_1393, BN159_3303; succinate dehydrogenase iron-sulfur subunit: BN159_1392, BN159_3304, BN159_3548; succinate dehydrogenase cytochrome b subunit: BN159_1394, BN159_3544; succinate dehydrogenase membrane anchor subunit: BN159_3545.
9. Fumarate <=> (S)-Malate. (S)-Malate <=> Fumarate + H2O (R01082, EC 4.2.1.2). Catalysed by fumarate hydratase, class I: fumB (BN159_3350); fumarate hydratase, class II: fumC (BN159_3354).
10. (S)-Malate <=> Oxaloacetate. (S)-Malate + NAD+ <=> Oxaloacetate + NADH + H+ (R00342, EC 1.1.1.37). Catalysed by malate dehydrogenase: mdh (BN159_3592).

## Pentose phosphate pathway (Pentose phosphate cycle) (module M00004, complete in this genome)
1. beta-D-Glucose 6-phosphate <=> D-Glucono-1,5-lactone 6-phosphate. beta-D-Glucose 6-phosphate + NADP+ <=> D-Glucono-1,5-lactone 6-phosphate + NADPH + H+ (R02736, EC 1.1.1.363, 1.1.1.49). Catalysed by glucose-6-phosphate 1-dehydrogenase: zwf1 (BN159_1808), zwf3 (BN159_6553). Alternatively: beta-D-Glucose 6-phosphate + NAD+ <=> D-Glucono-1,5-lactone 6-phosphate + NADH + H+ (R10907, EC 1.1.1.363). Catalysed by glucose-6-phosphate 1-dehydrogenase: zwf1, zwf3.
2. D-Glucono-1,5-lactone 6-phosphate <=> 6-Phospho-D-gluconate. D-Glucono-1,5-lactone 6-phosphate + H2O <=> 6-Phospho-D-gluconate (R02035, EC 3.1.1.31). Catalysed by 6-phosphogluconolactonase: pgl (BN159_6551); 6-phosphogluconolactonase: BN159_1111.
3. 6-Phospho-D-gluconate <=> D-Ribulose 5-phosphate. 6-Phospho-D-gluconate + NADP+ <=> D-Ribulose 5-phosphate + CO2 + NADPH + H+ (R01528, EC 1.1.1.44). Catalysed by 6-phosphogluconate dehydrogenase: yqjI (BN159_1477), yqeC1 (BN159_1811), yqeC3 (BN159_4523). Alternatively: 6-Phospho-D-gluconate + NAD+ <=> D-Ribulose 5-phosphate + CO2 + NADH + H+ (R10221, EC 1.1.1.343). Catalysed by 6-phosphogluconate dehydrogenase: yqjI, yqeC1, yqeC3.
4. D-Ribulose 5-phosphate <=> D-Xylulose 5-phosphate (R01529, EC 5.1.3.1). Catalysed by ribulose-phosphate 3-epimerase: rpe (BN159_7119).
5. From the product of step 3: D-Ribulose 5-phosphate <=> D-Ribose 5-phosphate. D-Ribose 5-phosphate <=> D-Ribulose 5-phosphate (R01056, EC 5.3.1.6). Catalysed by ribose 5-phosphate isomerase B: rpiB (BN159_5664), BN159_7567.
6. D-Ribose 5-phosphate + D-Xylulose 5-phosphate <=> Sedoheptulose 7-phosphate + D-Glyceraldehyde 3-phosphate. Sedoheptulose 7-phosphate + D-Glyceraldehyde 3-phosphate <=> D-Ribose 5-phosphate + D-Xylulose 5-phosphate (R01641, EC 2.2.1.1). Catalysed by transketolase: tkt1 (BN159_1806), BN159_1925, tkt3 (BN159_6555).
7. Sedoheptulose 7-phosphate + D-Glyceraldehyde 3-phosphate <=> D-Erythrose 4-phosphate + D-Fructose 6-phosphate (R08575, EC 2.2.1.2). Catalysed by transaldolase: tal1 (BN159_1807), tal2 (BN159_6554).
8. D-Erythrose 4-phosphate + D-Xylulose 5-phosphate <=> D-Fructose 6-phosphate + D-Glyceraldehyde 3-phosphate. D-Fructose 6-phosphate + D-Glyceraldehyde 3-phosphate <=> D-Erythrose 4-phosphate + D-Xylulose 5-phosphate (R01067, EC 2.2.1.1). Catalysed by transketolase: tkt1, BN159_1925, tkt3.
9. D-Fructose 6-phosphate <=> alpha-D-Glucose 6-phosphate. alpha-D-Glucose 6-phosphate <=> D-Fructose 6-phosphate (R13199, EC 5.3.1.9). Catalysed by glucose-6-phosphate isomerase: pgi1 (BN159_1810), pgi2 (BN159_6541).
10. alpha-D-Glucose 6-phosphate <=> beta-D-Glucose 6-phosphate (R02739, EC 5.3.1.9). Catalysed by glucose-6-phosphate isomerase: pgi1, pgi2.

## Valine/isoleucine biosynthesis, pyruvate => valine / 2-oxobutanoate => isoleucine (module M00019, complete in this genome)
1. Pyruvate <=> (S)-2-Acetolactate. (S)-2-Acetolactate + CO2 <=> 2 Pyruvate (R00226, EC 2.2.1.6). Catalysed by acetolactate synthase I/II/III large subunit: ilvB (BN159_2891), BN159_5510; acetolactate synthase I/III small subunit: ilvH (BN159_2890).
2. (S)-2-Acetolactate <=> 3-Hydroxy-3-methyl-2-oxobutanoic acid (R05071, EC 1.1.1.86). Catalysed by ketol-acid reductoisomerase: ilvC (BN159_2889), BN159_7896.
3. 3-Hydroxy-3-methyl-2-oxobutanoic acid => (R)-2,3-Dihydroxy-3-methylbutanoate. (R)-2,3-Dihydroxy-3-methylbutanoate + NADP+ <=> 3-Hydroxy-3-methyl-2-oxobutanoic acid + NADPH + H+ (R04440, EC 1.1.1.86). Catalysed by ketol-acid reductoisomerase: ilvC, BN159_7896.
Alternative to steps 2-3: (S)-2-Acetolactate => (R)-2,3-Dihydroxy-3-methylbutanoate. (R)-2,3-Dihydroxy-3-methylbutanoate + NADP+ <=> (S)-2-Acetolactate + NADPH + H+ (R04439, EC 1.1.1.86). Catalysed by ketol-acid reductoisomerase: ilvC, BN159_7896.
4. (R)-2,3-Dihydroxy-3-methylbutanoate <=> 3-Methyl-2-oxobutanoic acid. (R)-2,3-Dihydroxy-3-methylbutanoate <=> 3-Methyl-2-oxobutanoic acid + H2O (R04441, EC 4.2.1.9). Catalysed by dihydroxy-acid dehydratase: ilvD (BN159_4004).
5. 3-Methyl-2-oxobutanoic acid <=> L-Valine. L-Valine + 2-Oxoglutarate <=> 3-Methyl-2-oxobutanoic acid + L-Glutamate (R01214, EC 2.6.1.42). Catalysed by branched-chain amino acid aminotransferase: ilvE (BN159_2876), BN159_6761, BN159_7039.
6. New starting compound: 2-Oxobutanoate <=> (S)-2-Aceto-2-hydroxybutanoate. Pyruvate + 2-Oxobutanoate <=> (S)-2-Aceto-2-hydroxybutanoate + CO2 (R08648, EC 2.2.1.6). Catalysed by acetolactate synthase I/II/III large subunit: ilvB, BN159_5510; acetolactate synthase I/III small subunit: ilvH.
7. (S)-2-Aceto-2-hydroxybutanoate <=> (R)-3-Hydroxy-3-methyl-2-oxopentanoate (R05069, EC 1.1.1.86). Catalysed by ketol-acid reductoisomerase: ilvC, BN159_7896.
8. (R)-3-Hydroxy-3-methyl-2-oxopentanoate => (R)-2,3-Dihydroxy-3-methylpentanoate. (R)-2,3-Dihydroxy-3-methylpentanoate + NADP+ <=> (R)-3-Hydroxy-3-methyl-2-oxopentanoate + NADPH + H+ (R05068, EC 1.1.1.86). Catalysed by ketol-acid reductoisomerase: ilvC, BN159_7896.
9. (R)-2,3-Dihydroxy-3-methylpentanoate <=> (S)-3-Methyl-2-oxopentanoic acid. (R)-2,3-Dihydroxy-3-methylpentanoate <=> (S)-3-Methyl-2-oxopentanoic acid + H2O (R05070, EC 4.2.1.9). Catalysed by dihydroxy-acid dehydratase: ilvD.
10. (S)-3-Methyl-2-oxopentanoic acid <=> L-Isoleucine. L-Isoleucine + 2-Oxoglutarate <=> (S)-3-Methyl-2-oxopentanoic acid + L-Glutamate (R02199, EC 2.6.1.42). Catalysed by branched-chain amino acid aminotransferase: ilvE, BN159_6761, BN159_7039.

## De novo purine biosynthesis, PRPP + glutamine => IMP (module M00048, complete in this genome)
1. 5-Phospho-alpha-D-ribose 1-diphosphate + L-Glutamine <=> 5-Phosphoribosylamine. 5-Phosphoribosylamine + Diphosphate + L-Glutamate <=> L-Glutamine + 5-Phospho-alpha-D-ribose 1-diphosphate + H2O (R01072, EC 2.4.2.14). Catalysed by amidophosphoribosyltransferase: purF (BN159_4700).
2. 5-Phosphoribosylamine <=> 5'-Phosphoribosylglycinamide. ATP + 5-Phosphoribosylamine + Glycine <=> ADP + Orthophosphate + 5'-Phosphoribosylglycinamide (R04144, EC 6.3.4.13). Catalysed by phosphoribosylamine---glycine ligase: purD (BN159_4685).
3. 5'-Phosphoribosylglycinamide <=> 5'-Phosphoribosyl-N-formylglycinamide. 10-Formyltetrahydrofolate + 5'-Phosphoribosylglycinamide <=> Tetrahydrofolate + 5'-Phosphoribosyl-N-formylglycinamide (R04325, EC 2.1.2.2). Catalysed by phosphoribosylglycinamide formyltransferase 1: purN (BN159_3601).
4. 5'-Phosphoribosyl-N-formylglycinamide <=> 2-(Formamido)-N1-(5'-phosphoribosyl)acetamidine. ATP + 5'-Phosphoribosyl-N-formylglycinamide + L-Glutamine + H2O <=> ADP + Orthophosphate + 2-(Formamido)-N1-(5'-phosphoribosyl)acetamidine + L-Glutamate (R04463, EC 6.3.5.3). Catalysed by phosphoribosylformylglycinamidine synthase subunit PurS: BN159_4694; phosphoribosylformylglycinamidine synthase subunit PurQ / glutaminase: purQ (BN159_4695); phosphoribosylformylglycinamidine synthase subunit PurL: purL (BN159_4696).
5. 2-(Formamido)-N1-(5'-phosphoribosyl)acetamidine <=> Aminoimidazole ribotide. ATP + 2-(Formamido)-N1-(5'-phosphoribosyl)acetamidine <=> ADP + Orthophosphate + Aminoimidazole ribotide (R04208, EC 6.3.3.1). Catalysed by phosphoribosylformylglycinamidine cyclo-ligase: purM (BN159_4701).
6. Aminoimidazole ribotide <=> 5-Carboxyamino-1-(5-phospho-D-ribosyl)imidazole. ATP + Aminoimidazole ribotide + HCO3- <=> ADP + Orthophosphate + 5-Carboxyamino-1-(5-phospho-D-ribosyl)imidazole (R07404, EC 6.3.4.18). Catalysed by 5-(carboxyamino)imidazole ribonucleotide synthase: purK (BN159_5230).
7. 5-Carboxyamino-1-(5-phospho-D-ribosyl)imidazole <=> 1-(5-Phospho-D-ribosyl)-5-amino-4-imidazolecarboxylate (R07405, EC 5.4.99.18). Catalysed by 5-(carboxyamino)imidazole ribonucleotide mutase: purE (BN159_5231).
8. 1-(5-Phospho-D-ribosyl)-5-amino-4-imidazolecarboxylate <=> 1-(5'-Phosphoribosyl)-5-amino-4-(N-succinocarboxamide)-imidazole. ATP + 1-(5-Phospho-D-ribosyl)-5-amino-4-imidazolecarboxylate + L-Aspartate <=> ADP + Orthophosphate + 1-(5'-Phosphoribosyl)-5-amino-4-(N-succinocarboxamide)-imidazole (R04591, EC 6.3.2.6). Catalysed by phosphoribosylaminoimidazole-succinocarboxamide synthase: purC (BN159_4688).
9. 1-(5'-Phosphoribosyl)-5-amino-4-(N-succinocarboxamide)-imidazole <=> 1-(5'-Phosphoribosyl)-5-amino-4-imidazolecarboxamide. 1-(5'-Phosphoribosyl)-5-amino-4-(N-succinocarboxamide)-imidazole <=> Fumarate + 1-(5'-Phosphoribosyl)-5-amino-4-imidazolecarboxamide (R04559, EC 4.3.2.2). Catalysed by adenylosuccinate lyase: BN159_7328.
10. 1-(5'-Phosphoribosyl)-5-amino-4-imidazolecarboxamide <=> 1-(5'-Phosphoribosyl)-5-formamido-4-imidazolecarboxamide. 10-Formyltetrahydrofolate + 1-(5'-Phosphoribosyl)-5-amino-4-imidazolecarboxamide <=> Tetrahydrofolate + 1-(5'-Phosphoribosyl)-5-formamido-4-imidazolecarboxamide (R04560, EC 2.1.2.3). Catalysed by phosphoribosylaminoimidazolecarboxamide formyltransferase / IMP cyclohydrolase: purH (BN159_3600).
11. 1-(5'-Phosphoribosyl)-5-formamido-4-imidazolecarboxamide <=> IMP. IMP + H2O <=> 1-(5'-Phosphoribosyl)-5-formamido-4-imidazolecarboxamide (R01127, EC 3.5.4.10). Catalysed by phosphoribosylaminoimidazolecarboxamide formyltransferase / IMP cyclohydrolase: purH.

## Glycolysis (Embden-Meyerhof pathway), glucose => pyruvate (module M00001, complete in this genome)
1. alpha-D-Glucose <=> alpha-D-Glucose 6-phosphate. ATP + alpha-D-Glucose <=> ADP + alpha-D-Glucose 6-phosphate (R01786, EC 2.7.1.2). Catalysed by glucokinase: BN159_2040, BN159_4879, glkA (BN159_6308), BN159_7842. Alternatively: Polyphosphate + alpha-D-Glucose <=> Polyphosphate + alpha-D-Glucose 6-phosphate (R02189, EC 2.7.1.63). Catalysed by polyphosphate glucokinase: ppgK (BN159_3341).
2. alpha-D-Glucose 6-phosphate <=> D-Fructose 6-phosphate. Reaction R13199 (pgi1, pgi2), as in step 9 of module M00004.
3. D-Fructose 6-phosphate <=> D-Fructose 1,6-bisphosphate. ATP + D-Fructose 6-phosphate <=> ADP + D-Fructose 1,6-bisphosphate (R00756, EC 2.7.1.11). Catalysed by ATP-dependent phosphofructokinase / diphosphate-dependent phosphofructokinase: pfkA2 (BN159_2984), pfkA1 (BN159_6317), pfkA3 (BN159_7371).
4. D-Fructose 1,6-bisphosphate <=> Glycerone phosphate + D-Glyceraldehyde 3-phosphate (R01068, EC 4.1.2.13). Catalysed by fructose-bisphosphate aldolase, class II: fba (BN159_4214), BN159_7889.
5. Glycerone phosphate <=> D-Glyceraldehyde 3-phosphate. D-Glyceraldehyde 3-phosphate <=> Glycerone phosphate (R01015, EC 5.3.1.1). Catalysed by triosephosphate isomerase (TIM): tpiA (BN159_6537).
6. D-Glyceraldehyde 3-phosphate <=> 3-Phospho-D-glyceroyl phosphate. D-Glyceraldehyde 3-phosphate + Orthophosphate + NAD+ <=> 3-Phospho-D-glyceroyl phosphate + NADH + H+ (R01061, EC 1.2.1.12). Catalysed by glyceraldehyde 3-phosphate dehydrogenase (phosphorylating): BN159_0763, gap (BN159_6535).
7. 3-Phospho-D-glyceroyl phosphate <=> 3-Phospho-D-glycerate. ATP + 3-Phospho-D-glycerate <=> ADP + 3-Phospho-D-glyceroyl phosphate (R01512, EC 2.7.2.3). Catalysed by phosphoglycerate kinase: pgk (BN159_6536).
8. 3-Phospho-D-glycerate <=> 2-Phospho-D-glycerate. 2-Phospho-D-glycerate <=> 3-Phospho-D-glycerate (R01518, EC 5.4.2.11). Catalysed by 2,3-bisphosphoglycerate-dependent phosphoglycerate mutase: gpmA (BN159_4837); 2,3-bisphosphoglycerate-dependent phosphoglycerate mutase: BN159_8033.
9. 2-Phospho-D-glycerate <=> Phosphoenolpyruvate. 2-Phospho-D-glycerate <=> Phosphoenolpyruvate + H2O (R00658, EC 4.2.1.11). Catalysed by enolase 1/2/3: eno2 (BN159_0575), eno (BN159_5186).
10. Phosphoenolpyruvate <=> Pyruvate. ATP + Pyruvate <=> ADP + Phosphoenolpyruvate (R00200, EC 2.7.1.40). Catalysed by pyruvate kinase: pyk1 (BN159_2987), pyk3 (BN159_6452).

## Histidine biosynthesis, PRPP => histidine (module M00026, complete in this genome)
1. 5-Phospho-alpha-D-ribose 1-diphosphate <=> 1-(5-Phospho-D-ribosyl)-ATP. 1-(5-Phospho-D-ribosyl)-ATP + Diphosphate <=> ATP + 5-Phospho-alpha-D-ribose 1-diphosphate (R01071, EC 2.4.2.17). Catalysed by ATP phosphoribosyltransferase: hisG (BN159_7149).
2. 1-(5-Phospho-D-ribosyl)-ATP <=> Phosphoribosyl-AMP. 1-(5-Phospho-D-ribosyl)-ATP + H2O <=> Phosphoribosyl-AMP + Diphosphate (R04035, EC 3.6.1.31). Catalysed by phosphoribosyl-ATP pyrophosphohydrolase: BN159_7148.
3. Phosphoribosyl-AMP <=> 5-(5-Phospho-D-ribosylaminoformimino)-1-(5-phosphoribosyl)-imidazole-4-carboxamide. Phosphoribosyl-AMP + H2O <=> 5-(5-Phospho-D-ribosylaminoformimino)-1-(5-phosphoribosyl)-imidazole-4-carboxamide (R04037, EC 3.5.4.19). Catalysed by phosphoribosyl-AMP cyclohydrolase: hisI (BN159_6400).
4. 5-(5-Phospho-D-ribosylaminoformimino)-1-(5-phosphoribosyl)-imidazole-4-carboxamide <=> N-(5'-Phospho-D-1'-ribulosylformimino)-5-amino-1-(5''-phospho-D-ribosyl)-4-imidazolecarboxamide (R04640, EC 5.3.1.16). Catalysed by phosphoribosyl isomerase A: priA1 (BN159_6394).
5. N-(5'-Phospho-D-1'-ribulosylformimino)-5-amino-1-(5''-phospho-D-ribosyl)-4-imidazolecarboxamide <=> D-erythro-1-(Imidazol-4-yl)glycerol 3-phosphate. N-(5'-Phospho-D-1'-ribulosylformimino)-5-amino-1-(5''-phospho-D-ribosyl)-4-imidazolecarboxamide + L-Glutamine <=> D-erythro-1-(Imidazol-4-yl)glycerol 3-phosphate + 1-(5'-Phosphoribosyl)-5-amino-4-imidazolecarboxamide + L-Glutamate (R04558, EC 4.3.2.10). Catalysed by imidazole glycerol-phosphate synthase subunit HisF: hisF (BN159_6396); imidazole glycerol-phosphate synthase subunit HisH: hisH (BN159_6393).
6. D-erythro-1-(Imidazol-4-yl)glycerol 3-phosphate <=> 3-(Imidazol-4-yl)-2-oxopropyl phosphate. D-erythro-1-(Imidazol-4-yl)glycerol 3-phosphate <=> 3-(Imidazol-4-yl)-2-oxopropyl phosphate + H2O (R03457, EC 4.2.1.19). Catalysed by imidazoleglycerol-phosphate dehydratase: hisB (BN159_6391).
7. 3-(Imidazol-4-yl)-2-oxopropyl phosphate <=> L-Histidinol phosphate. L-Histidinol phosphate + 2-Oxoglutarate <=> 3-(Imidazol-4-yl)-2-oxopropyl phosphate + L-Glutamate (R03243, EC 2.6.1.9). Catalysed by histidinol-phosphate aminotransferase: pat (BN159_4582), hisC (BN159_6390), BN159_6660.
8. L-Histidinol phosphate <=> L-Histidinol. L-Histidinol phosphate + H2O <=> L-Histidinol + Orthophosphate (R03013, EC 3.1.3.15). Catalysed by histidinol-phosphatase: hisN (BN159_3174).
9. L-Histidinol <=> L-Histidinal. L-Histidinol + NAD+ <=> L-Histidinal + NADH + H+ (R03012, EC 1.1.1.23). Catalysed by histidinol dehydrogenase: hisD (BN159_6389).
10. L-Histidinal <=> L-Histidine. L-Histidinal + H2O + NAD+ <=> L-Histidine + NADH + H+ (R01163, EC 1.1.1.23). Catalysed by histidinol dehydrogenase: hisD.

## Lysine biosynthesis, succinyl-DAP pathway, aspartate => lysine (module M00016, complete in this genome)
1. L-Aspartate <=> 4-Phospho-L-aspartate. ATP + L-Aspartate <=> ADP + 4-Phospho-L-aspartate (R00480, EC 2.7.2.4). Catalysed by aspartate kinase: ask (BN159_4176).
2. 4-Phospho-L-aspartate <=> L-Aspartate 4-semialdehyde. L-Aspartate 4-semialdehyde + Orthophosphate + NADP+ <=> 4-Phospho-L-aspartate + NADPH + H+ (R02291, EC 1.2.1.11). Catalysed by aspartate-semialdehyde dehydrogenase: asd1 (BN159_4175), asd3 (BN159_5639).
3. L-Aspartate 4-semialdehyde <=> (2S,4S)-4-Hydroxy-2,3,4,5-tetrahydrodipicolinate. L-Aspartate 4-semialdehyde + Pyruvate <=> (2S,4S)-4-Hydroxy-2,3,4,5-tetrahydrodipicolinate + H2O (R10147, EC 4.3.3.7). Catalysed by 4-hydroxy-tetrahydrodipicolinate synthase: BN159_0807, dapA1 (BN159_2704), BN159_5781, dapA2 (BN159_6579), BN159_6611.
4. (2S,4S)-4-Hydroxy-2,3,4,5-tetrahydrodipicolinate <=> 2,3,4,5-Tetrahydrodipicolinate. 2,3,4,5-Tetrahydrodipicolinate + NAD+ + H2O <=> (2S,4S)-4-Hydroxy-2,3,4,5-tetrahydrodipicolinate + NADH + H+ (R04198, EC 1.17.1.8). Catalysed by 4-hydroxy-tetrahydrodipicolinate reductase: dapB (BN159_2709). Alternatively: 2,3,4,5-Tetrahydrodipicolinate + NADP+ + H2O <=> (2S,4S)-4-Hydroxy-2,3,4,5-tetrahydrodipicolinate + NADPH + H+ (R04199, EC 1.17.1.8). Catalysed by 4-hydroxy-tetrahydrodipicolinate reductase: dapB.
5. 2,3,4,5-Tetrahydrodipicolinate <=> N-Succinyl-2-L-amino-6-oxoheptanedioate. Succinyl-CoA + 2,3,4,5-Tetrahydrodipicolinate + H2O <=> CoA + N-Succinyl-2-L-amino-6-oxoheptanedioate (R04365, EC 2.3.1.117). Catalysed by 2,3,4,5-tetrahydropyridine-2,6-dicarboxylate N-succinyltransferase: BN159_6575.
6. N-Succinyl-2-L-amino-6-oxoheptanedioate <=> N-Succinyl-LL-2,6-diaminoheptanedioate. N-Succinyl-LL-2,6-diaminoheptanedioate + 2-Oxoglutarate <=> N-Succinyl-2-L-amino-6-oxoheptanedioate + L-Glutamate (R04475, EC 2.6.1.17). Catalysed by acetylornithine/N-succinyldiaminopimelate aminotransferase: argD (BN159_7005); N-succinyldiaminopimelate aminotransferase: ybdL (BN159_4221).
7. N-Succinyl-LL-2,6-diaminoheptanedioate <=> LL-2,6-Diaminoheptanedioate. N-Succinyl-LL-2,6-diaminoheptanedioate + H2O <=> Succinate + LL-2,6-Diaminoheptanedioate (R02734, EC 3.5.1.18). Catalysed by succinyl-diaminopimelate desuccinylase: BN159_0043, dapE (BN159_3271).
8. LL-2,6-Diaminoheptanedioate <=> meso-2,6-Diaminoheptanedioate (R02735, EC 5.1.1.7). Catalysed by diaminopimelate epimerase: dapF (BN159_2655).
9. meso-2,6-Diaminoheptanedioate <=> L-Lysine. meso-2,6-Diaminoheptanedioate <=> L-Lysine + CO2 (R00451, EC 4.1.1.20). Catalysed by diaminopimelate decarboxylase: lysA1 (BN159_0731), lysA3 (BN159_3059), BN159_5213.

## Cobalamin biosynthesis, cobyrinate a,c-diamide => cobalamin (module M00122, complete in this genome)
1. Cob(II)yrinate a,c diamide <=> Adenosyl cobyrinate a,c diamide. 2 ATP + 2 Cob(II)yrinate a,c diamide + [Reduced NADPH---hemoprotein reductase] <=> 2 Triphosphate + 2 Adenosyl cobyrinate a,c diamide + [Oxidized NADPH---hemoprotein reductase] (R12184, EC 2.5.1.17). Catalysed by cob(I)alamin adenosyltransferase: BN159_3031; cob(I)alamin adenosyltransferase: cobA (BN159_6669).
2. Adenosyl cobyrinate a,c diamide <=> Adenosyl cobyrinate hexaamide. Adenosyl cobyrinate a,c diamide + 4 L-Glutamine + 4 ATP + 4 H2O <=> Adenosyl cobyrinate hexaamide + 4 L-Glutamate + 4 Orthophosphate + 4 ADP (R05225, EC 6.3.5.10). Catalysed by adenosylcobyric acid synthase: cobQ (BN159_6672).
3. Adenosyl cobyrinate hexaamide <=> Adenosyl cobinamide. ATP + Adenosyl cobyrinate hexaamide + (R)-1-Aminopropan-2-ol <=> ADP + Orthophosphate + Adenosyl cobinamide (R07302, EC 6.3.1.10). Catalysed by adenosylcobinamide-phosphate synthase: cobD (BN159_6673).
4. Adenosyl cobinamide <=> Adenosyl cobinamide phosphate. Adenosyl cobinamide + ATP <=> Adenosyl cobinamide phosphate + ADP (R05221, EC 2.7.1.156). Catalysed by adenosylcobinamide kinase / adenosylcobinamide-phosphate guanylyltransferase: BN159_6262. Alternatively: Adenosyl cobinamide + GTP <=> Adenosyl cobinamide phosphate + GDP (R06558, EC 2.7.1.156). Catalysed by adenosylcobinamide kinase / adenosylcobinamide-phosphate guanylyltransferase: BN159_6262.
Alternative to steps 3-4: Adenosyl cobyrinate hexaamide <=> Adenosyl cobinamide phosphate. Adenosyl cobyrinate hexaamide + D-1-Aminopropan-2-ol O-phosphate + ATP <=> Adenosyl cobinamide phosphate + ADP + Orthophosphate (R06529, EC 6.3.1.10). Catalysed by adenosylcobinamide-phosphate synthase: cobD.
5. Adenosyl cobinamide phosphate <=> Adenosine-GDP-cobinamide. Adenosyl cobinamide phosphate + GTP <=> Adenosine-GDP-cobinamide + Diphosphate (R05222, EC 2.7.7.62). Catalysed by adenosylcobinamide kinase / adenosylcobinamide-phosphate guanylyltransferase: BN159_6262.
6. New starting compound: Dimethylbenzimidazole <=> N1-(5-Phospho-alpha-D-ribosyl)-5,6-dimethylbenzimidazole. Nicotinate D-ribonucleotide + Dimethylbenzimidazole <=> Nicotinate + N1-(5-Phospho-alpha-D-ribosyl)-5,6-dimethylbenzimidazole + H+ (R04148, EC 2.4.2.21). Catalysed by nicotinate-nucleotide--dimethylbenzimidazole phosphoribosyltransferase: cobT1 (BN159_1485), cobT3 (BN159_6260), BN159_7030.
7. N1-(5-Phospho-alpha-D-ribosyl)-5,6-dimethylbenzimidazole <=> alpha-Ribazole. N1-(5-Phospho-alpha-D-ribosyl)-5,6-dimethylbenzimidazole + H2O <=> alpha-Ribazole + Orthophosphate (R04594, EC 3.1.3.73). Catalysed by ribonuclease H / adenosylcobalamin/alpha-ribazole phosphatase: BN159_6099.
8. Adenosine-GDP-cobinamide + alpha-Ribazole <=> Cobamide coenzyme. Cobamide coenzyme + GMP <=> Adenosine-GDP-cobinamide + alpha-Ribazole (R05223, EC 2.7.8.26). Catalysed by adenosylcobinamide-GDP ribazoletransferase: BN159_6258.

## Gluconeogenesis, oxaloacetate => fructose-6P (module M00003, complete in this genome)
1. Oxaloacetate <=> Phosphoenolpyruvate. GTP + Oxaloacetate <=> GDP + Phosphoenolpyruvate + CO2 (R00431, EC 4.1.1.32). Catalysed by phosphoenolpyruvate carboxykinase (GTP): pckG (BN159_3419). Alternatively: ITP + Oxaloacetate <=> IDP + Phosphoenolpyruvate + CO2 (R00726, EC 4.1.1.32). Catalysed by phosphoenolpyruvate carboxykinase (GTP): pckG.
2. Phosphoenolpyruvate <=> 2-Phospho-D-glycerate. Reaction R00658 (eno2, eno), as in step 9 of module M00001.
3. 2-Phospho-D-glycerate <=> 3-Phospho-D-glycerate. Reaction R01518 (gpmA, BN159_8033), as in step 8 of module M00001.
4. 3-Phospho-D-glycerate <=> 3-Phospho-D-glyceroyl phosphate. Reaction R01512 (pgk), as in step 7 of module M00001.
